One subsystem of S89_minglc_871_04-11-2021 (andreas-wagner-uzh/community-assembly-2022), a genome-scale metabolic model of an organism or community that the file does not name: 10 reactions.
The model file names no subsystems; reactions are grouped by the subsystem or pathway that their identifiers have in BiGG, VMH, KEGG or MetaCyc, so a group may be only a fragment of its pathway.

- H2O + Aminoimidazole -> NH3 + Imidazolone in the cytosol. 4-aminoimidazole aminohydrolase, no gene assigned.
- H2O + Imidazolone -> Formiminoglycine in the cytosol. rxn02827, no gene assigned.
- 5aizc <-> CO2 + air in the cytosol. 1-(5-Phospho-D-ribosyl)-5-amino-4-imidazolecarboxylate carboxy-lyase, no gene assigned.
- GTP + GMP -> H2O + gp4g in the cytosol. P1,P4-Bis(5'-nucleosyl)-tetraphosphate nucleotidohydrolase, no gene assigned.
- H2O + imp <-> ribose-5-phosphate + HYXN in the cytosol. 5'-Inosinate phosphoribohydrolase, no gene assigned.
- Phosphate + adn <-> Adenine + Ribose 1-phosphate in the cytosol. Adenosine:orthophosphate ribosyltransferase, no gene assigned.
- Phosphate + gsn <-> gua + Ribose 1-phosphate in the cytosol. guanosine:orthophosphate ribosyltransferase, no gene assigned.
- H2O + 3-phosphoadenylylsulfate -> Adenosine 3-5-bisphosphate + Sulfate in the cytosol. 3'-Phosphoadenylylsulfate nucleotidohydrolase, no gene assigned.
- H2O + adn <-> NH3 + ins in the cytosol. Adenosine aminohydrolase, no gene assigned.
- ATP + ADP -> Phosphate + AppppA in the cytosol. ADP:ATP adenylyltransferase, no gene assigned.

Subsystem: Purine metabolism